One subsystem of 1719.86 (emmamglass/PATHGENN), a genome-scale metabolic model of Corynebacterium pseudotuberculosis: 12 reactions and 12 genes.
The model file names no subsystems; reactions are grouped by the subsystem or pathway that their identifiers have in BiGG, VMH, KEGG or MetaCyc, so a group may be only a fragment of its pathway.
Gene identifiers with a prefix, such as xph:XppCFBP6546_13635, appear to be sequence matches in KEGG and can belong to other species.

reaction | equation | compartment | EC | gene rule | PMID
cardiolipin synthase | 2 Phosphatidylglycerol <=> Glycerol + Cardiolipin | cytosol | 2.7.8.- | xph:XppCFBP6546_13635 or cpl:Cp3995_1876 | -
Glycerophosphodiester phosphodiesterase (Glycerophosphoethanolamine) | Glycerophosphoethanolamine + H2O => Glycerol-3-phosphate + Aminoethanol + H+ | cytosol | 3.1.4.2, 3.1.4.46 | cpl:Cp3995_2046 or cpl:Cp3995_2021 | -
CDPdiacylglycerol:sn-glycerol-3-phosphate 3-phosphatidyltransferase | CDP-diacylglycerol + Glycerol-3-phosphate <=> Phosphatidylglycerophosphate + CMP + H+ | cytosol | 2.7.8.5 | cpl:Cp3995_1289 or cpl:Cp3995_1211 | -
1.1.1.8-RXN | NAD + Glycerol-3-phosphate <=> NADH + H+ + Glycerone-phosphate | cytosol | 1.1.1.8, 1.1.1.94 | cpl:Cp3995_0928 | -
Glycerol-3-Phosphate Dehydrogenase (Nad(P)+)-(Nadp) | NADP + Glycerol-3-phosphate <=> NADPH + H+ + Glycerone-phosphate | cytosol | 1.1.1.94 | cpl:Cp3995_0928 | -
RXN-6841 | FAD + Glycerol-3-phosphate <=> Glycerone-phosphate + FADH2 | cytosol | 1.1.5.3, 1.1.99.5 | cpl:Cp3995_1919 | -
CTP:sn-glycerol-3-phosphate cytidylyltransferase | CTP + Glycerol-3-phosphate => PPi + CDPglycerol | cytosol | 2.7.7.39 | - | -
Phosphatidylethanolamine phosphatidohydrolase | H2O + Phosphatidylethanolamine <=> H+ + Aminoethanol + 1,2-diacyl-sn-glycerol 3-phosphate | cytosol | 3.1.4.4 | aza:AZKH_2641 | -
CTP:phosphatidate cytidyltransferase | CTP + 1,2-diacyl-sn-glycerol 3-phosphate <=> PPi + CDP-diacylglycerol | cytosol | 2.7.7.41 | spib:G8759_14440 or cpp:CpP54B96_1328 | -
Phosphatidylcholine phosphatidohydrolase | Lecithin + H2O <=> H+ + Choline + 1,2-diacyl-sn-glycerol 3-phosphate | cytosol | 3.1.4.4 | aza:AZKH_2641 | -
Sn-Glycero-3-Phosphocholine Glycerophosphohydrolase | Glycerophosphocholine + H2O => Choline + H+ + Glycerol-3-phosphate | cytosol | 3.1.4.2, 3.1.4.46 | cpl:Cp3995_2046 or cpl:Cp3995_2021 | -
Phsophatidyl-L-serine carboxy-lyase | ps_BS + H+ <=> Phosphatidylethanolamine + CO2 | cytosol | 4.1.1.65 | laj:A0128_11655 | -

Subsystem: Glycerophospholipid metabolism